A KEGG organism pathway
Organism: Wolinella succinogenes (Prokaryotes > Bacteria > Campylobacterota > Wolinella) (part 2 of 5)
Genes are placed on KEGG's reference pathway by orthology. The organism may not use every step.

## Reaction sequence 14
(4) dUMP <=> dTMP. 5,10-Methylenetetrahydrofolate + dUMP + NADPH + H+ <=> Tetrahydrofolate + dTMP + NADP+ (R06613, EC 2.1.1.148). Catalysed by thymidylate synthase (FAD): WS2228.
(5) dTMP <=> dTDP. ATP + dTMP <=> ADP + dTDP (R02094, EC 2.7.4.9). Catalysed by dTMP kinase: WS0613.
(6) dTDP <=> dTTP. ATP + dTDP <=> ADP + dTTP (R02093, EC 2.7.4.6). Catalysed by nucleoside-diphosphate kinase: WS1991.

## Reaction sequence 15
(1) UDP-N-acetyl-alpha-D-glucosamine <=> UDP-2-acetamido-2,6-dideoxy-beta-L-arabino-hexos-4-ulose. UDP-N-acetyl-alpha-D-glucosamine <=> UDP-2-acetamido-2,6-dideoxy-beta-L-arabino-hexos-4-ulose + H2O (R09697, EC 4.2.1.115). Catalysed by UDP-N-acetylglucosamine 4,6-dehydratase: WS2061.
(2) UDP-2-acetamido-2,6-dideoxy-beta-L-arabino-hexos-4-ulose <=> UDP-4-amino-4,6-dideoxy-N-acetyl-beta-L-altrosamine. UDP-4-amino-4,6-dideoxy-N-acetyl-beta-L-altrosamine + 2-Oxoglutarate <=> UDP-2-acetamido-2,6-dideoxy-beta-L-arabino-hexos-4-ulose + L-Glutamate (R09825, EC 2.6.1.92). Catalysed by UDP-4-amino-4,6-dideoxy-L-N-acetyl-beta-L-altrosamine transaminase: WS1076.
(3) UDP-4-amino-4,6-dideoxy-N-acetyl-beta-L-altrosamine <=> UDP-2,4-bis(acetamido)-2,4,6-trideoxy-beta-L-altropyranose. UDP-4-amino-4,6-dideoxy-N-acetyl-beta-L-altrosamine + Acetyl-CoA <=> UDP-2,4-bis(acetamido)-2,4,6-trideoxy-beta-L-altropyranose + CoA (R09842, EC 2.3.1.202). Catalysed by UDP-4-amino-4,6-dideoxy-N-acetyl-beta-L-altrosamine N-acetyltransferase: WS2108.
(4) UDP-2,4-bis(acetamido)-2,4,6-trideoxy-beta-L-altropyranose <=> 2,4-Bis(acetamido)-2,4,6-trideoxy-beta-L-altropyranose. UDP-2,4-bis(acetamido)-2,4,6-trideoxy-beta-L-altropyranose + H2O <=> 2,4-Bis(acetamido)-2,4,6-trideoxy-beta-L-altropyranose + UDP (R09834, EC 3.6.1.57). Catalysed by UDP-2,4-diacetamido-2,4,6-trideoxy-beta-L-altropyranose hydrolase: WS2107.
(5) 2,4-Bis(acetamido)-2,4,6-trideoxy-beta-L-altropyranose <=> Pseudaminic acid. 2,4-Bis(acetamido)-2,4,6-trideoxy-beta-L-altropyranose + Phosphoenolpyruvate + H2O <=> Pseudaminic acid + Orthophosphate (R09841, EC 2.5.1.97). Catalysed by pseudaminic acid synthase: WS2109.
(6) Pseudaminic acid <=> CMP-pseudaminic acid. Pseudaminic acid + CTP <=> CMP-pseudaminic acid + Diphosphate (R09843, EC 2.7.7.81). Catalysed by pseudaminic acid cytidylyltransferase: WS2106.

## Reaction sequence 16
(1) L-Glutamate <=> N-Acetyl-L-glutamate. Acetyl-CoA + L-Glutamate <=> CoA + N-Acetyl-L-glutamate (R00259, EC 2.3.1.1). Catalysed by amino-acid N-acetyltransferase: WS2064; glutamate N-acetyltransferase / amino-acid N-acetyltransferase: ARGJ (WS0330).
(2) N-Acetyl-L-glutamate <=> N-Acetyl-L-glutamate 5-phosphate. ATP + N-Acetyl-L-glutamate <=> ADP + N-Acetyl-L-glutamate 5-phosphate (R02649, EC 2.7.2.8). Catalysed by acetylglutamate kinase: ARGB (WS2140).
(3) N-Acetyl-L-glutamate 5-phosphate <=> N-Acetyl-L-glutamate 5-semialdehyde. N-Acetyl-L-glutamate 5-semialdehyde + Orthophosphate + NADP+ <=> N-Acetyl-L-glutamate 5-phosphate + NADPH + H+ (R03443, EC 1.2.1.38). Catalysed by N-acetyl-gamma-glutamyl-phosphate reductase: ARGC (WS2086).
(4) N-Acetyl-L-glutamate 5-semialdehyde <=> N-Acetylornithine. N-Acetylornithine + 2-Oxoglutarate <=> N-Acetyl-L-glutamate 5-semialdehyde + L-Glutamate (R02283, EC 2.6.1.11). Catalysed by acetylornithine/N-succinyldiaminopimelate aminotransferase: argD.
(5) N-Acetylornithine <=> L-Ornithine. N-Acetylornithine + L-Glutamate <=> L-Ornithine + N-Acetyl-L-glutamate (R02282, EC 2.3.1.35). Catalysed by glutamate N-acetyltransferase / amino-acid N-acetyltransferase: ARGJ.

## Reaction sequence 17
(1) IMP <=> Xanthosine 5'-phosphate. IMP + NAD+ + H2O <=> Xanthosine 5'-phosphate + NADH + H+ (R01130, EC 1.1.1.205). Catalysed by IMP dehydrogenase: GUAB (WS1895).
(2) Xanthosine 5'-phosphate <=> GMP. ATP + Xanthosine 5'-phosphate + Ammonia <=> AMP + Diphosphate + GMP (R01230, EC 6.3.5.2). Catalysed by GMP synthase (glutamine-hydrolysing): GUAA (WS1603). Alternatively: ATP + Xanthosine 5'-phosphate + L-Glutamine + H2O <=> AMP + Diphosphate + GMP + L-Glutamate (R01231, EC 6.3.5.2). Catalysed by GMP synthase (glutamine-hydrolysing): GUAA.
(3) GMP <=> GDP. ATP + GMP <=> ADP + GDP (R00332, EC 2.7.4.8). Catalysed by guanylate kinase: WS0188.
(4) GDP <=> GTP. ATP + GDP <=> ADP + GTP (R00330, EC 2.7.4.6). Catalysed by nucleoside-diphosphate kinase: WS1991.

## Reaction sequence 18
(1) UMP <=> UDP. ATP + UMP <=> ADP + UDP (R00158, EC 2.7.4.22). Catalysed by uridylate kinase: PYRH (WS0238).
(2) UDP <=> UTP. ATP + UDP <=> ADP + UTP (R00156, EC 2.7.4.6). Catalysed by nucleoside-diphosphate kinase: WS1991.
(3) UTP <=> CTP. ATP + UTP + Ammonia <=> ADP + Orthophosphate + CTP (R00571, EC 6.3.4.2). Catalysed by CTP synthase: PYRG (WS0224). Alternatively: ATP + UTP + L-Glutamine + H2O <=> ADP + Orthophosphate + CTP + L-Glutamate (R00573, EC 6.3.4.2). Catalysed by CTP synthase: PYRG.
(4) CTP <=> CDP. ATP + CDP <=> ADP + CTP (R00570, EC 2.7.4.6). Catalysed by nucleoside-diphosphate kinase: WS1991.

## Reaction sequence 19
(1) L-Aspartate <=> 4-Phospho-L-aspartate. Reaction R00480 (LYSC), as in step 1 of reaction sequence 4.
(2) 4-Phospho-L-aspartate <=> L-Aspartate 4-semialdehyde. Reaction R02291 (WS0368), as in step 2 of reaction sequence 4.
(3) L-Aspartate 4-semialdehyde <=> L-2,4-Diaminobutanoate. L-Glutamate + L-Aspartate 4-semialdehyde <=> 2-Oxoglutarate + L-2,4-Diaminobutanoate (R06977, EC 2.6.1.76). Catalysed by diaminobutyrate-2-oxoglutarate transaminase: WS0855.
(4) L-2,4-Diaminobutanoate <=> N(gamma)-Acetyldiaminobutyrate. L-2,4-Diaminobutanoate + Acetyl-CoA <=> N(gamma)-Acetyldiaminobutyrate + CoA (R06978, EC 2.3.1.178). Catalysed by L-2,4-diaminobutyric acid acetyltransferase: WS0854.
(5) N(gamma)-Acetyldiaminobutyrate <=> Ectoine. N(gamma)-Acetyldiaminobutyrate <=> H2O + Ectoine (R06979, EC 4.2.1.108). Catalysed by L-ectoine synthase: WS0856.

## Reaction sequence 20
(1) Sedoheptulose 7-phosphate <=> D-glycero-beta-D-manno-Heptose 7-phosphate (R05645, EC 5.3.1.28). Catalysed by D-sedoheptulose 7-phosphate isomerase: GMHA (WS0681).
(2) D-glycero-beta-D-manno-Heptose 7-phosphate <=> D-glycero-beta-D-manno-Heptose 1,7-bisphosphate. ATP + D-glycero-beta-D-manno-Heptose 7-phosphate <=> ADP + D-glycero-beta-D-manno-Heptose 1,7-bisphosphate (R05646, EC 2.7.1.167). Catalysed by D-beta-D-heptose 7-phosphate kinase / D-beta-D-heptose 1-phosphate adenosyltransferase: WAAE (WS0680).
(3) D-glycero-beta-D-manno-Heptose 1,7-bisphosphate <=> D-glycero-beta-D-manno-Heptose 1-phosphate. D-glycero-beta-D-manno-Heptose 1,7-bisphosphate + H2O <=> D-glycero-beta-D-manno-Heptose 1-phosphate + Orthophosphate (R05647, EC 3.1.3.82). Catalysed by D-glycero-D-manno-heptose 1,7-bisphosphate phosphatase: WS0678.
(4) D-glycero-beta-D-manno-Heptose 1-phosphate <=> ADP-D-glycero-beta-D-manno-heptose. ATP + D-glycero-beta-D-manno-Heptose 1-phosphate <=> Diphosphate + ADP-D-glycero-beta-D-manno-heptose (R05644, EC 2.7.7.70). Catalysed by D-beta-D-heptose 7-phosphate kinase / D-beta-D-heptose 1-phosphate adenosyltransferase: WAAE.
(5) ADP-D-glycero-beta-D-manno-heptose <=> ADP-L-glycero-beta-D-manno-heptose (R05176, EC 5.1.3.20). Catalysed by ADP-L-glycero-D-manno-heptose 6-epimerase: GMHD (WS0679).

## Reaction sequence 21
(1) L-Aspartate <=> Iminoaspartate. L-Aspartate + Oxygen <=> Iminoaspartate + Hydrogen peroxide (R00481, EC 1.4.3.16). Catalysed by L-aspartate oxidase: WS1604.
(2) Iminoaspartate <=> Quinolinate. Quinolinate + 2 H2O + Orthophosphate <=> Iminoaspartate + Glycerone phosphate (R04292, EC 2.5.1.72). Catalysed by quinolinate synthase: NADA (WS1274).
(3) Quinolinate <=> Nicotinate D-ribonucleotide. Nicotinate D-ribonucleotide + Diphosphate + CO2 <=> Quinolinate + 5-Phospho-alpha-D-ribose 1-diphosphate (R03348, EC 2.4.2.19). Catalysed by nicotinate-nucleotide pyrophosphorylase (carboxylating): NADC (WS1273).
(4) Nicotinate D-ribonucleotide <=> Deamino-NAD+. ATP + Nicotinate D-ribonucleotide <=> Diphosphate + Deamino-NAD+ (R03005, EC 2.7.7.18). Catalysed by nicotinate-nucleotide adenylyltransferase: WS0670.
(5) Deamino-NAD+ <=> NAD+. ATP + Deamino-NAD+ + Ammonia <=> AMP + Diphosphate + NAD+ (R00189, EC 6.3.1.5). Catalysed by NAD+ synthase: NADE (WS0206).

## Reaction sequence 22
(1) D-Fructose 6-phosphate + D-Glyceraldehyde 3-phosphate <=> D-Erythrose 4-phosphate + D-Xylulose 5-phosphate (R01067, EC 2.2.1.1). Catalysed by transketolase: WS0561.
(2) D-Erythrose 4-phosphate + D-Fructose 6-phosphate <=> Sedoheptulose 7-phosphate + D-Glyceraldehyde 3-phosphate. Sedoheptulose 7-phosphate + D-Glyceraldehyde 3-phosphate <=> D-Erythrose 4-phosphate + D-Fructose 6-phosphate (R08575, EC 2.2.1.2). Catalysed by transaldolase: WS2080.
(3) Sedoheptulose 7-phosphate + D-Glyceraldehyde 3-phosphate <=> D-Ribose 5-phosphate + D-Xylulose 5-phosphate (R01641, EC 2.2.1.1). Catalysed by transketolase: WS0561.
(4) D-Xylulose 5-phosphate <=> D-Ribulose 5-phosphate. D-Ribulose 5-phosphate <=> D-Xylulose 5-phosphate (R01529, EC 5.1.3.1). Catalysed by ribulose-phosphate 3-epimerase: REP (WS0219).
(5) D-Ribulose 5-phosphate <=> D-Ribose 5-phosphate. D-Ribose 5-phosphate <=> D-Ribulose 5-phosphate (R01056, EC 5.3.1.6). Catalysed by ribose 5-phosphate isomerase B: lacA (WS1348).

## Reaction sequence 23
(1) Pantothenate <=> D-4'-Phosphopantothenate. ATP + Pantothenate <=> ADP + D-4'-Phosphopantothenate (R03018, EC 2.7.1.33). Catalysed by type III pantothenate kinase: WS0803.
(2) D-4'-Phosphopantothenate <=> (R)-4'-Phosphopantothenoyl-L-cysteine. CTP + D-4'-Phosphopantothenate + L-Cysteine <=> CMP + Diphosphate + (R)-4'-Phosphopantothenoyl-L-cysteine (R04231, EC 6.3.2.5). Catalysed by phosphopantothenoylcysteine decarboxylase / phosphopantothenate---cysteine ligase: DFP (WS2060).
(3) (R)-4'-Phosphopantothenoyl-L-cysteine <=> Pantetheine 4'-phosphate. (R)-4'-Phosphopantothenoyl-L-cysteine <=> Pantetheine 4'-phosphate + CO2 (R03269, EC 4.1.1.36). Catalysed by phosphopantothenoylcysteine decarboxylase / phosphopantothenate---cysteine ligase: DFP.
(4) Pantetheine 4'-phosphate <=> Dephospho-CoA. ATP + Pantetheine 4'-phosphate <=> Diphosphate + Dephospho-CoA (R03035, EC 2.7.7.3). Catalysed by pantetheine-phosphate adenylyltransferase: kdtB (WS0612).
(5) Dephospho-CoA <=> CoA. ATP + Dephospho-CoA <=> ADP + CoA (R00130, EC 2.7.1.24). Catalysed by dephospho-CoA kinase: WS2149.

## Reaction sequence 24
(1) Pimeloyl-[acyl-carrier protein] <=> 8-Amino-7-oxononanoate. Pimeloyl-[acyl-carrier protein] + L-Alanine <=> 8-Amino-7-oxononanoate + Acyl-carrier protein + CO2 (R10124, EC 2.3.1.47). Catalysed by 8-amino-7-oxononanoate synthase: BIOF (WS2048).
(2) New starting compound: Pimeloyl-CoA <=> 8-Amino-7-oxononanoate. Pimeloyl-CoA + L-Alanine <=> 8-Amino-7-oxononanoate + CoA + CO2 (R03210, EC 2.3.1.47). Catalysed by 8-amino-7-oxononanoate synthase: BIOF.
(3) 8-Amino-7-oxononanoate <=> 7,8-Diaminononanoate. S-Adenosyl-L-methionine + 8-Amino-7-oxononanoate <=> S-Adenosyl-4-methylthio-2-oxobutanoate + 7,8-Diaminononanoate (R03231, EC 2.6.1.62). Catalysed by adenosylmethionine---8-amino-7-oxononanoate aminotransferase: BIOA (WS0234).
(4) 7,8-Diaminononanoate <=> Dethiobiotin. ATP + 7,8-Diaminononanoate + CO2 <=> ADP + Orthophosphate + Dethiobiotin (R03182, EC 6.3.3.3). Catalysed by dethiobiotin synthetase: bioD (WS0335).
(5) Dethiobiotin <=> Biotin. Dethiobiotin + Sulfur donor + 2 S-Adenosyl-L-methionine + 2 e- + 2 H+ <=> Biotin + 2 L-Methionine + 2 5'-Deoxyadenosine (R01078, EC 2.8.1.6). Catalysed by biotin synthase: BIOB (WS1500).

## Reaction sequence 25
(1) GTP <=> (8S)-3',8-Cyclo-7,8-dihydroguanosine 5'-triphosphate. GTP + S-Adenosyl-L-methionine + Reduced acceptor <=> (8S)-3',8-Cyclo-7,8-dihydroguanosine 5'-triphosphate + 5'-Deoxyadenosine + L-Methionine + Acceptor (R09394, EC 4.1.99.22). Catalysed by GTP 3',8-cyclase: MOAA (WS2006).
(2) (8S)-3',8-Cyclo-7,8-dihydroguanosine 5'-triphosphate <=> Precursor Z. (8S)-3',8-Cyclo-7,8-dihydroguanosine 5'-triphosphate + H2O <=> Precursor Z + Diphosphate (R11372, EC 4.6.1.17). Catalysed by cyclic pyranopterin monophosphate synthase: MOAC (WS1200).
(3) Precursor Z <=> Molybdopterin. Precursor Z + 2 Thiocarboxy-[sulfur-carrier protein] <=> Molybdopterin + 2 Sulfur-carrier protein (R09395, EC 2.8.1.12). Catalysed by molybdopterin synthase catalytic subunit: MOAE (WS1197).
(4) Molybdopterin <=> Adenylated molybdopterin. ATP + Molybdopterin <=> Diphosphate + Adenylated molybdopterin (R09726, EC 2.7.7.75). Catalysed by molybdopterin adenylyltransferase: MOG (WS1199).
(5) Adenylated molybdopterin <=> Molybdoenzyme molybdenum cofactor. Adenylated molybdopterin + Molybdate <=> Molybdoenzyme molybdenum cofactor + AMP + H2O (R09735, EC 2.10.1.1). Catalysed by molybdopterin molybdotransferase: MOEA (WS0835), MOEA2 (WS1195).

## Reaction sequence 26
(1) Chorismate <=> 3-[(1-Carboxyvinyl)oxy]benzoate. Chorismate <=> 3-[(1-Carboxyvinyl)oxy]benzoate + H2O (R10666, EC 4.2.1.151). Catalysed by chorismate dehydratase: WS0245.
(2) 3-[(1-Carboxyvinyl)oxy]benzoate <=> 6-Amino-6-deoxyfutalosine. S-Adenosyl-L-methionine + 3-[(1-Carboxyvinyl)oxy]benzoate + H2O <=> 6-Amino-6-deoxyfutalosine + L-Methionine + HCO3- (R10667, EC 2.5.1.120). Catalysed by aminodeoxyfutalosine synthase: WS2177.
(3) 6-Amino-6-deoxyfutalosine <=> Dehypoxanthine futalosine. 6-Amino-6-deoxyfutalosine + H2O <=> Dehypoxanthine futalosine + Adenine (R10668, EC 3.2.2.30). Catalysed by adenosylhomocysteine/aminodeoxyfutalosine nucleosidase: PFS (WS0528).
(4) Dehypoxanthine futalosine <=> Cyclic dehypoxanthine futalosine. Dehypoxanthine futalosine + S-Adenosyl-L-methionine <=> Cyclic dehypoxanthine futalosine + 5'-Deoxyadenosine + L-Methionine (R08588, EC 1.21.98.1). Catalysed by cyclic dehypoxanthinyl futalosine synthase: WS0351.
(5) Cyclic dehypoxanthine futalosine <=> 1,4-Dihydroxy-6-naphthoate. Cyclic dehypoxanthine futalosine <=> 1,4-Dihydroxy-6-naphthoate + Glycerone (R08589, EC 4.1.99.29). Catalysed by 5,8-dihydroxy-2-naphthoate synthase: WS1492.

## Reaction sequence 27
(1) UDP-N-acetyl-alpha-D-glucosamine <=> UDP-N-acetyl-2-amino-2-deoxy-D-glucuronate. UDP-N-acetyl-alpha-D-glucosamine + 2 NAD+ + H2O <=> UDP-N-acetyl-2-amino-2-deoxy-D-glucuronate + 2 NADH + 2 H+ (R00421, EC 1.1.1.136). Catalysed by UDP-N-acetyl-D-glucosamine/UDP-N-acetyl-D-galactosamine dehydrogenase: WBGT (WS0054).
(2) UDP-N-acetyl-2-amino-2-deoxy-D-glucuronate <=> UDP-2-acetamido-2-deoxy-alpha-D-ribo-hex-3-uluronate. UDP-N-acetyl-2-amino-2-deoxy-D-glucuronate + NAD+ <=> UDP-2-acetamido-2-deoxy-alpha-D-ribo-hex-3-uluronate + NADH + H+ (R10140, EC 1.1.1.335). Catalysed by UDP-N-acetyl-2-amino-2-deoxyglucuronate dehydrogenase: WBPB (WS2188).
(3) UDP-2-acetamido-2-deoxy-alpha-D-ribo-hex-3-uluronate <=> UDP-2-acetamido-3-amino-2,3-dideoxy-alpha-D-glucuronate. UDP-2-acetamido-2-deoxy-alpha-D-ribo-hex-3-uluronate + L-Glutamate <=> UDP-2-acetamido-3-amino-2,3-dideoxy-alpha-D-glucuronate + 2-Oxoglutarate (R10141, EC 2.6.1.98). Catalysed by UDP-2-acetamido-2-deoxy-ribo-hexuluronate aminotransferase: WLBC (WS2186).
(4) UDP-2-acetamido-3-amino-2,3-dideoxy-alpha-D-glucuronate <=> UDP-2,3-diacetamido-2,3-dideoxy-alpha-D-glucuronate. Acetyl-CoA + UDP-2-acetamido-3-amino-2,3-dideoxy-alpha-D-glucuronate <=> CoA + UDP-2,3-diacetamido-2,3-dideoxy-alpha-D-glucuronate (R10100, EC 2.3.1.201). Catalysed by UDP-2-acetamido-3-amino-2,3-dideoxy-glucuronate N-acetyltransferase: WBPD (WS2187).
(5) UDP-2,3-diacetamido-2,3-dideoxy-alpha-D-glucuronate <=> UDP-2,3-diacetamido-2,3-dideoxy-alpha-D-mannuronate (R09600, EC 5.1.3.23). Catalysed by UDP-GlcNAc3NAcA epimerase: WBPI (WS2189).

## Reaction sequence 28
(1) IMP <=> N6-(1,2-Dicarboxyethyl)-AMP. GTP + IMP + L-Aspartate <=> GDP + Orthophosphate + N6-(1,2-Dicarboxyethyl)-AMP (R01135, EC 6.3.4.4). Catalysed by adenylosuccinate synthase: PURA (WS2056).
(2) N6-(1,2-Dicarboxyethyl)-AMP <=> AMP. N6-(1,2-Dicarboxyethyl)-AMP <=> Fumarate + AMP (R01083, EC 4.3.2.2). Catalysed by adenylosuccinate lyase: PURB (WS0416).
(3) AMP <=> ADP. ATP + AMP <=> 2 ADP (R00127, EC 2.7.4.3). Catalysed by adenylate kinase: WS1782.
(4) ADP <=> ATP. ATP + NDP <=> ADP + Nucleoside triphosphate (R00331, EC 2.7.4.6). Catalysed by nucleoside-diphosphate kinase: WS1991.

## Reaction sequence 29
(1) D-Ribulose 5-phosphate <=> D-Arabinose 5-phosphate. D-Arabinose 5-phosphate <=> D-Ribulose 5-phosphate (R01530, EC 5.3.1.13). Catalysed by arabinose-5-phosphate isomerase: WS0067.
(2) D-Arabinose 5-phosphate <=> 3-Deoxy-D-manno-octulosonate 8-phosphate. 3-Deoxy-D-manno-octulosonate 8-phosphate + Orthophosphate <=> Phosphoenolpyruvate + D-Arabinose 5-phosphate + H2O (R03254, EC 2.5.1.55). Catalysed by 2-dehydro-3-deoxyphosphooctonate aldolase (KDO 8-P synthase): KDSA (WS0294).
(3) 3-Deoxy-D-manno-octulosonate 8-phosphate <=> 3-Deoxy-D-manno-octulosonate. 3-Deoxy-D-manno-octulosonate 8-phosphate + H2O <=> 3-Deoxy-D-manno-octulosonate + Orthophosphate (R03350, EC 3.1.3.45). Catalysed by 3-deoxy-D-manno-octulosonate 8-phosphate phosphatase (KDO 8-P phosphatase): WS2069.
(4) 3-Deoxy-D-manno-octulosonate <=> CMP-3-deoxy-D-manno-octulosonate. CTP + 3-Deoxy-D-manno-octulosonate <=> Diphosphate + CMP-3-deoxy-D-manno-octulosonate (R03351, EC 2.7.7.38). Catalysed by 3-deoxy-manno-octulosonate cytidylyltransferase (CMP-KDO synthetase): kdsB (WS1917).

## Reaction sequence 30
(1) 3-Methyl-2-oxobutanoic acid + Acetyl-CoA <=> alpha-Isopropylmalate. alpha-Isopropylmalate + CoA <=> Acetyl-CoA + 3-Methyl-2-oxobutanoic acid + H2O (R01213, EC 2.3.3.13). Catalysed by 2-isopropylmalate synthase: LEUA (WS0624), WS1579.
(2) alpha-Isopropylmalate => (2R,3S)-3-Isopropylmalate. alpha-Isopropylmalate <=> 2-Isopropylmaleate + H2O (R03968, EC 4.2.1.33). Catalysed by 3-isopropylmalate/(R)-2-methylmalate dehydratase large subunit: WS0559; 3-isopropylmalate/(R)-2-methylmalate dehydratase small subunit: LEUD-1 (WS1812). Then: (2R,3S)-3-Isopropylmalate <=> 2-Isopropylmaleate + H2O (R04001, EC 4.2.1.33). Catalysed by 3-isopropylmalate/(R)-2-methylmalate dehydratase large subunit: WS0559; 3-isopropylmalate/(R)-2-methylmalate dehydratase small subunit: LEUD-1.
(3) (2R,3S)-3-Isopropylmalate <=> 4-Methyl-2-oxopentanoate. (2R,3S)-3-Isopropylmalate + NAD+ <=> (2S)-2-Isopropyl-3-oxosuccinate + NADH + H+ (R04426, EC 1.1.1.85). Catalysed by 3-isopropylmalate dehydrogenase: WS1813. Then: 4-Methyl-2-oxopentanoate + CO2 <=> (2S)-2-Isopropyl-3-oxosuccinate (R01652). Non-enzymatic.

## Reaction sequence 31 (genes listed for only part of it)
(1) Acetyl-CoA <=> Malonyl-CoA. ATP + Acetyl-CoA + HCO3- <=> ADP + Orthophosphate + Malonyl-CoA (R00742, EC 6.4.1.2). Catalysed by acetyl-CoA carboxylase, biotin carboxylase subunit: WS1074; acetyl-CoA carboxylase carboxyl transferase subunit alpha: ACCA (WS0628); acetyl-CoA carboxylase carboxyl transferase subunit beta: ACCD (WS0157); acetyl-CoA carboxylase biotin carboxyl carrier protein: ACCB (WS1072).
(2) Malonyl-CoA <=> Malonyl-[acyl-carrier protein]. Malonyl-CoA + Acyl-carrier protein <=> CoA + Malonyl-[acyl-carrier protein] (R01626, EC 2.3.1.39). Catalysed by [acyl-carrier-protein] S-malonyltransferase: WS0527.
(3) From the substrate of step 1: Acetyl-CoA <=> Acetyl-[acyl-carrier protein]. Reaction R01624. No gene is listed for this step.
(4) Acetyl-[acyl-carrier protein] + Malonyl-[acyl-carrier protein] <=> Acetoacetyl-[acp]. Reaction R04355 (FABB), as in step 1 of reaction sequence 1.
Alternative to steps 3-4: Acetyl-CoA + Malonyl-[acyl-carrier protein] <=> Acetoacetyl-[acp]. Acetyl-CoA + Malonyl-[acyl-carrier protein] <=> Acetoacetyl-[acp] + CoA + CO2 (R10707, EC 2.3.1.180). Catalysed by 3-oxoacyl-[acyl-carrier-protein] synthase III: WS1988.

## Reaction sequence 32
(1) L-Glutamate <=> L-Glutamyl 5-phosphate. ATP + L-Glutamate <=> ADP + L-Glutamyl 5-phosphate (R00239, EC 2.7.2.11). Catalysed by glutamate 5-kinase: PROB (WS0506).
(2) L-Glutamyl 5-phosphate <=> L-Glutamate 5-semialdehyde. L-Glutamate 5-semialdehyde + Orthophosphate + NADP+ <=> L-Glutamyl 5-phosphate + NADPH + H+ (R03313, EC 1.2.1.41). Catalysed by glutamate-5-semialdehyde dehydrogenase: proA (WS1300).
(3) L-Glutamate 5-semialdehyde <=> (S)-1-Pyrroline-5-carboxylate. L-Glutamate 5-semialdehyde <=> (S)-1-Pyrroline-5-carboxylate + H2O (R03314). Non-enzymatic.
(4) (S)-1-Pyrroline-5-carboxylate <=> L-Proline. L-Proline + NADP+ <=> (S)-1-Pyrroline-5-carboxylate + NADPH + H+ (R01251, EC 1.5.1.2). Catalysed by pyrroline-5-carboxylate reductase: PROC (WS1975).

## Reaction sequence 33
(1) Nitrate <=> Nitrite. Nitrite + Acceptor + H2O <=> Nitrate + Reduced acceptor (R00798, EC 1.7.99.-). Catalysed by nitrate reductase (cytochrome): NAPA (WS1178); nitrate reductase (cytochrome), electron transfer subunit: NAPB (WS1174). Alternatively: 2 Ferrocytochrome + Nitrate <=> 2 Ferricytochrome + Nitrite + H2O (R03071, EC 1.9.6.1). Catalysed by nitrate reductase (cytochrome): NAPA.
(2) Nitrite <=> Ammonia. Ammonia + 2 H2O + 6 Ferricytochrome c <=> Nitrite + 6 Ferrocytochrome c + 6 H+ (R05712, EC 1.7.2.2). Catalysed by nitrite reductase (cytochrome c-552): NRFA (WS0969); cytochrome c nitrite reductase small subunit: NRFH (WS0970).

## Reaction sequence 34
(1) Phosphatidate <=> CDP-diacylglycerol. CTP + Phosphatidate <=> Diphosphate + CDP-diacylglycerol (R01799, EC 2.7.7.41). Catalysed by phosphatidate cytidylyltransferase: CDSA (WS0813).
(2) CDP-diacylglycerol <=> Phosphatidylserine. CDP-diacylglycerol + L-Serine <=> CMP + Phosphatidylserine (R01800, EC 2.7.8.8). Catalysed by CDP-diacylglycerol---serine O-phosphatidyltransferase: PSSA (WS0623).
(3) Phosphatidylserine <=> Phosphatidylethanolamine. Phosphatidylserine <=> Phosphatidylethanolamine + CO2 (R02055, EC 4.1.1.65). Catalysed by phosphatidylserine decarboxylase: WS0622, WS1275.

## Reaction sequence 35
(1) Carbamoyl phosphate + L-Ornithine <=> L-Citrulline. Carbamoyl phosphate + L-Ornithine <=> Orthophosphate + L-Citrulline (R01398, EC 2.1.3.3). Catalysed by ornithine carbamoyltransferase: ARGF (WS1753).
(2) L-Citrulline + L-Aspartate <=> N-(L-Arginino)succinate. ATP + L-Citrulline + L-Aspartate <=> AMP + Diphosphate + N-(L-Arginino)succinate (R01954, EC 6.3.4.5). Catalysed by argininosuccinate synthase: ARGG (WS2164).
(3) N-(L-Arginino)succinate <=> L-Arginine + Fumarate. N-(L-Arginino)succinate <=> Fumarate + L-Arginine (R01086, EC 4.3.2.1). Catalysed by argininosuccinate lyase: argH (WS1218).

## Reaction sequence 36
(1) L-Serine <=> O-Acetyl-L-serine. L-Serine + Acetyl-CoA <=> O-Acetyl-L-serine + CoA (R00586, EC 2.3.1.30). Catalysed by serine O-acetyltransferase: CYSE (WS0553).
(2) O-Acetyl-L-serine + Hydrogen sulfide <=> L-Cysteine. O-Acetyl-L-serine + Hydrogen sulfide <=> L-Cysteine + Acetate (R00897, EC 2.5.1.47). Catalysed by cysteine synthase: WS1188.

## Reaction sequence 37
(1) Phosphoenolpyruvate + CO2 <=> Oxaloacetate. Orthophosphate + Oxaloacetate <=> H2O + Phosphoenolpyruvate + CO2 (R00345, EC 4.1.1.31). Catalysed by phosphoenolpyruvate carboxylase: clpA (WS1877).
(2) Oxaloacetate <=> (S)-Malate. (S)-Malate + NAD+ <=> Oxaloacetate + NADH + H+ (R00342, EC 1.1.1.37). Catalysed by malate dehydrogenase: CITH (WS1064).

## Reaction sequence 38
(1) UDP-glucose <=> UDP-glucuronate. UDP-glucose + H2O + 2 NAD+ <=> UDP-glucuronate + 2 NADH + 2 H+ (R00286, EC 1.1.1.22). Catalysed by UDPglucose 6-dehydrogenase: WS0583.
(2) UDP-glucuronate <=> UDP-D-galacturonate (R01385, EC 5.1.3.6). Catalysed by UDP-glucuronate 4-epimerase: WCFX (WS0025).

## Reaction sequence 39 (genes listed for only part of it)
(1) Acetyl-CoA + Oxaloacetate <=> Citrate. Reaction R00351 (GLTA), as in step 1 of reaction sequence 10.
(2) Citrate <=> Isocitrate. Reaction R01325 (ACNB), as in step 2 of reaction sequence 10. Then: Reaction R01900 (ACNB), as in step 2 of reaction sequence 10. Alternatively: Reaction R01324 (ACNB), as in step 2 of reaction sequence 10.
(3) Isocitrate <=> 2-Oxoglutarate. Reaction R01899 (WS1454), as in step 3 of reaction sequence 10. Then: Reaction R00268 (WS1454), as in step 3 of reaction sequence 10. Alternatively: Reaction R00267 (WS1454), as in step 3 of reaction sequence 10.
(4) 2-Oxoglutarate + Enzyme N6-(lipoyl)lysine => [Dihydrolipoyllysine-residue succinyltransferase] S-succinyldihydrolipoyllysine. Reaction R00621 then R03316 or R01700. No gene is listed for this step.
(5) [Dihydrolipoyllysine-residue succinyltransferase] S-succinyldihydrolipoyllysine => Succinyl-CoA + Enzyme N6-(dihydrolipoyl)lysine. Reaction R02570. No gene is listed for this step.
(6) Enzyme N6-(dihydrolipoyl)lysine <=> Enzyme N6-(lipoyl)lysine. Reaction R07618. No gene is listed for this step.
Alternative to steps 4-5: 2-Oxoglutarate <=> Succinyl-CoA. 2 Reduced ferredoxin + Succinyl-CoA + CO2 + 2 H+ <=> 2 Oxidized ferredoxin + 2-Oxoglutarate + CoA (R01197, EC 1.2.7.11, 1.2.7.3). Catalysed by 2-oxoglutarate/2-oxoacid ferredoxin oxidoreductase subunit alpha: WS1068; 2-oxoglutarate/2-oxoacid ferredoxin oxidoreductase subunit beta: WS1069; 2-oxoglutarate ferredoxin oxidoreductase subunit delta: WS1067; 2-oxoglutarate ferredoxin oxidoreductase subunit gamma: WS1070.
(7) Succinyl-CoA <=> Succinate. ATP + Succinate + CoA <=> ADP + Orthophosphate + Succinyl-CoA (R00405, EC 6.2.1.5). Catalysed by succinyl-CoA synthetase alpha subunit: SUCD (WS1066); succinyl-CoA synthetase beta subunit: SUCC (WS1065).
(8) Succinate <=> Fumarate. Quinone + Succinate <=> Hydroquinone + Fumarate (R02164, EC 1.3.5.1). Catalysed by succinate dehydrogenase flavoprotein subunit: FRDA (WS0831); succinate dehydrogenase iron-sulfur subunit: SDHB (WS1921); succinate dehydrogenase cytochrome b subunit: sdhC (WS1922); succinate dehydrogenase iron-sulfur subunit: FRDB (WS0830); succinate dehydrogenase subunit C: FRDC2 (WS0829), FRDC (WS0832).
(9) Fumarate <=> (S)-Malate. (S)-Malate <=> Fumarate + H2O (R01082, EC 4.2.1.2). Catalysed by fumarate hydratase subunit alpha: FUMB_ALPHA (WS1766); fumarate hydratase subunit beta: FUMB_BETA (WS1767).
(10) (S)-Malate <=> Oxaloacetate. Reaction R00342 (CITH), as in step 2 of reaction sequence 37. Alternatively: (S)-Malate + Quinone <=> Oxaloacetate + Hydroquinone (R00361, EC 1.1.5.4). Catalysed by malate dehydrogenase (quinone): WS0776.

## Reaction sequence 40 (genes listed for only part of it)
(1) Acetyl-CoA <=> Pyruvate. 2 Reduced ferredoxin + Acetyl-CoA + CO2 + 2 H+ <=> 2 Oxidized ferredoxin + Pyruvate + CoA (R01196, EC 1.2.7.1, 1.2.7.11). Catalysed by pyruvate ferredoxin oxidoreductase alpha subunit: WS2130; pyruvate ferredoxin oxidoreductase beta subunit: WS2128; pyruvate ferredoxin oxidoreductase delta subunit: WS2131; pyruvate ferredoxin oxidoreductase gamma subunit: WS2132; 2-oxoglutarate/2-oxoacid ferredoxin oxidoreductase subunit alpha: WS1068; 2-oxoglutarate/2-oxoacid ferredoxin oxidoreductase subunit beta: WS1069. Alternatively: Pyruvate + CoA + Oxidized flavodoxin <=> Acetyl-CoA + CO2 + Reduced flavodoxin (R10866, EC 1.2.8.1). Catalysed by pyruvate synthase (flavodoxin) subunit A: WS2130; pyruvate synthase (flavodoxin) subunit B: WS2128; pyruvate synthase (flavodoxin) subunit C: WS2132; pyruvate synthase (flavodoxin) subunit D: WS2131.
(2) Pyruvate <=> Phosphoenolpyruvate. ATP + Pyruvate + H2O <=> AMP + Phosphoenolpyruvate + Orthophosphate (R00199, EC 2.7.9.2). Catalysed by pyruvate, water dikinase: WS0826.
(3) Phosphoenolpyruvate <=> Oxaloacetate. Reaction R00345 (clpA), as in step 1 of reaction sequence 37.
Alternative to steps 2-3: Pyruvate <=> Oxaloacetate. ATP + Pyruvate + HCO3- <=> ADP + Orthophosphate + Oxaloacetate (R00344, EC 6.4.1.1). Catalysed by pyruvate carboxylase subunit A: PYCA (WS1289); pyruvate carboxylase subunit B: WS0565.
(4) Oxaloacetate <=> (S)-Malate. Reaction R00342 (CITH), as in step 2 of reaction sequence 37.
(5) (S)-Malate <=> Fumarate. Reaction R01082 (FUMB_ALPHA, FUMB_BETA), as in step 9 of reaction sequence 39.
(6) Fumarate <=> Succinate. Reaction R02164 (FRDA, SDHB, sdhC, FRDB, FRDC2, FRDC), as in step 8 of reaction sequence 39.
(7) Succinate <=> Succinyl-CoA. Reaction R00405 (SUCD, SUCC), as in step 7 of reaction sequence 39.
(8) Succinyl-CoA <=> 2-Oxoglutarate. Reaction R01197 (WS1068, WS1069, WS1067, WS1070), as in the alternative to steps 4-5 of reaction sequence 39.
(9) 2-Oxoglutarate <=> Isocitrate. Reaction R00267 (WS1454), as in step 3 of reaction sequence 10.
(10) Isocitrate <=> cis-Aconitate. Reaction R01900 (ACNB), as in step 2 of reaction sequence 10.
(11) cis-Aconitate <=> Citrate. Reaction R01325 (ACNB), as in step 2 of reaction sequence 10.
(12) Citrate <=> (3S)-Citryl-CoA. Reaction R01322. No gene is listed for this step.
(13) (3S)-Citryl-CoA <=> Oxaloacetate + Acetyl-CoA. Reaction R00354. No gene is listed for this step.

## Reaction sequence 41
(1) 5-Phospho-alpha-D-ribose 1-diphosphate + L-Glutamine <=> 5-Phosphoribosylamine. 5-Phosphoribosylamine + Diphosphate + L-Glutamate <=> L-Glutamine + 5-Phospho-alpha-D-ribose 1-diphosphate + H2O (R01072, EC 2.4.2.14). Catalysed by amidophosphoribosyltransferase: PURF (WS0456).
(2) 5-Phosphoribosylamine <=> 5'-Phosphoribosylglycinamide. ATP + 5-Phosphoribosylamine + Glycine <=> ADP + Orthophosphate + 5'-Phosphoribosylglycinamide (R04144, EC 6.3.4.13). Catalysed by phosphoribosylamine---glycine ligase: PURD (WS0894).
(3) 5'-Phosphoribosylglycinamide <=> 5'-Phosphoribosyl-N-formylglycinamide. 10-Formyltetrahydrofolate + 5'-Phosphoribosylglycinamide <=> Tetrahydrofolate + 5'-Phosphoribosyl-N-formylglycinamide (R04325, EC 2.1.2.2). Catalysed by phosphoribosylglycinamide formyltransferase 1: PURN (WS1050). Alternatively: Formate + ATP + 5'-Phosphoribosylglycinamide <=> ADP + Orthophosphate + 5'-Phosphoribosyl-N-formylglycinamide (R06974, EC 6.3.1.21). Catalysed by phosphoribosylglycinamide formyltransferase 2: PUR (WS1646).
(4) 5'-Phosphoribosyl-N-formylglycinamide <=> 2-(Formamido)-N1-(5'-phosphoribosyl)acetamidine. ATP + 5'-Phosphoribosyl-N-formylglycinamide + L-Glutamine + H2O <=> ADP + Orthophosphate + 2-(Formamido)-N1-(5'-phosphoribosyl)acetamidine + L-Glutamate (R04463, EC 6.3.5.3). Catalysed by phosphoribosylformylglycinamidine synthase subunit PurS: WS0606; phosphoribosylformylglycinamidine synthase subunit PurQ / glutaminase: purQ (WS0605); phosphoribosylformylglycinamidine synthase subunit PurL: purL (WS0827).
(5) 2-(Formamido)-N1-(5'-phosphoribosyl)acetamidine <=> Aminoimidazole ribotide. ATP + 2-(Formamido)-N1-(5'-phosphoribosyl)acetamidine <=> ADP + Orthophosphate + Aminoimidazole ribotide (R04208, EC 6.3.3.1). Catalysed by phosphoribosylformylglycinamidine cyclo-ligase: PURM (WS2165).

Name of this pathway: Metabolic pathways - Wolinella succinogenes
KEGG pathway wsu01100
